AGORA2 Helicobacter pylori GAM210Bi: Ubiquinone and other terpenoid-quinone biosynthesis
Organism: Helicobacter pylori GAM210Bi
19 reactions and 8 genes.
Reactions are grouped by the subsystem they have in other AGORA2 strains.

- 2-Demethylmenaquinone 8 + S-Adenosyl-L-methionine <=> S-Adenosyl-L-homocysteine + H+ + Menaquinone 8 in the cytoplasm. S-adenosylmethione:2-demthylmenaquinone methyltransferase (menaquinone 8), encoded by 1159032.3.1232.peg. MetaNetX MNXR68360.
- chorismate => 3-[(1-Carboxyvinyl)oxy]benzoate + H2O in the cytoplasm. Chorismate dehydratase, encoded by 1159032.3.1544.peg.
- 3-[(1-Carboxyvinyl)oxy]benzoate + S-Adenosyl-L-methionine + H2O => 6-Amino-6-deoxyfutalosine + Bicarbonate + L-methionine in the cytoplasm. Aminodeoxyfutalosine synthase, encoded by 1159032.3.1124.peg.
- 6-Amino-6-deoxyfutalosine + H2O => Futalosinate + Ammonium in the cytoplasm. Aminodeoxyfutalosine deaminase, encoded by 1159032.3.1476.peg.
- Futalosinate + H2O => Dehypoxanthine futalosinate + Hypoxanthine in the cytoplasm. Futalosine hydrolase, encoded by 1159032.3.1476.peg.
- S-Adenosyl-L-methionine + Dehypoxanthine futalosinate => Cyclic dehypoxanthine futalosine + 5-Deoxyadenosine + H+ + L-methionine in the cytoplasm. Dehypoxanthine futalosine:S-adenosyl-L-methionine oxidoreductase (cyclizing), encoded by 1159032.3.1126.peg.
- Cyclic dehypoxanthine futalosine => 1,4-dihydroxy-6-naphthoate + D-Glyceraldehyde in the cytoplasm. 1,4-dihydroxy-6-naphthoate synthase (predicted reaction), encoded by 1159032.3.740.peg.
- 1,4-dihydroxy-6-naphthoate + H+ + all-trans-Octaprenyl diphosphate => 2-Demethylmenaquinol 8 + CO2 + Diphosphate in the cytoplasm. 1,4-dihydroxy-6-naphthoate octaprenyltransferase (predicted reaction), encoded by 1159032.3.106.peg or 1159032.3.128.peg.
- 2-Demethylmenaquinol 8 + S-Adenosyl-L-methionine => S-Adenosyl-L-homocysteine + H+ + Menaquinol 8 in the cytoplasm. S-adenosylmethione:2-demthylmenaquinole methyltransferase (menaquinone 8) (EC 2.1.1.163), no gene assigned. MetaNetX MNXR710.
- 6-Amino-6-deoxyfutalosine + H2O => Adenine + Dehypoxanthine futalosinate + H+ in the cytoplasm. Aminodeoxyfutalosine nucleosidase, encoded by 1159032.3.1476.peg.
- chorismate => 4-hydroxybenzoate + Pyruvate in the cytoplasm. Chorismate pyruvate lyase (EC 4.1.3.40), no gene assigned. MetaNetX MNXR1161.
- 4-hydroxybenzoate + all-trans-Octaprenyl diphosphate => 3-Octaprenyl-4-hydroxybenzoate + Diphosphate in the cytoplasm. Hydroxybenzoate octaprenyltransferase (EC 2.5.1.39), no gene assigned. MetaNetX MNXR55621.
- 3-Octaprenyl-4-hydroxybenzoate + H+ => 2-Octaprenylphenol + CO2 in the cytoplasm. Octaprenyl-hydroxybenzoate decarboxylase (EC 4.1.1.-), no gene assigned. MetaNetX MNXR3978.
- 2-Octaprenylphenol + 2 ATP + 3 H2O + NAD+ => 2-Octaprenyl-6-hydroxyphenol + 2 ADP + 3 H+ + NADH + 2 phosphate in the cytoplasm. 2-Octaprenylphenol hydroxylase (anaerobic), no gene assigned. MetaNetX MNXR3981.
- 2-Octaprenyl-6-hydroxyphenol + S-Adenosyl-L-methionine => 2-Octaprenyl-6-methoxyphenol + S-Adenosyl-L-homocysteine + H+ in the cytoplasm. 2-octaprenyl-6-hydroxyphenol methylase (EC 2.1.1.222, 2.1.1.64), no gene assigned. MetaNetX MNXR3953.
- 2-Octaprenyl-6-methoxyphenol + 2 ATP + 3 H2O + NAD+ => 2-Octaprenyl-6-methoxy-1,4-benzoquinol + 2 ADP + 3 H+ + NADH + 2 phosphate in the cytoplasm. 2-octaprenyl-6-methoxyphenol hydroxylase (anaerobic) (EC 1.14.13.-), no gene assigned.
- 2-Octaprenyl-6-methoxy-1,4-benzoquinol + S-Adenosyl-L-methionine => 2-Octaprenyl-3-methyl-6-methoxy- 1,4-benzoquinol + S-Adenosyl-L-homocysteine + H+ in the cytoplasm. 2-Octaprenyl-6-methoxy-benzoquinol methylase (EC 2.1.1.201), no gene assigned. MetaNetX MNXR69584.
- 2-Octaprenyl-3-methyl-6-methoxy- 1,4-benzoquinol + 2 ATP + 3 H2O + NAD+ => 2-Octaprenyl-3-methyl-5-hydroxy-6-methoxy-1,4-benzoquinol + 2 ADP + 3 H+ + NADH + 2 phosphate in the cytoplasm. 2-Octaprenyl-3-methyl-6-methoxy-1,4-benzoquinol hydroxylase (anaerobic) (EC 1.14.13.-), no gene assigned. MetaNetX MNXR69587.
- 2-Octaprenyl-3-methyl-5-hydroxy-6-methoxy-1,4-benzoquinol + S-Adenosyl-L-methionine => S-Adenosyl-L-homocysteine + H+ + Ubiquinol-8 in the cytoplasm. 3-Dimethylubiquinonol 3-methyltransferase (EC 2.1.1.64), no gene assigned. MetaNetX MNXR1632.